Path2Models BMID000000142339: Phenylalanine, tyrosine and tryptophan biosynthesis
Organism: Mycobacterium canettii CIPT 140070017
29 reactions and 20 genes.
The model assigns no subsystems; reactions are grouped by the KEGG pathway of their KEGG reaction, so a group may be only a fragment of its pathway. Arrows are two-way because the pipeline did not curate directions.

1. L-serine hydro-lyase [adding 1-C-(indol-3-yl)glycerol 3-phosphate; L-tryptophan and glyceraldehyde-3-phosphate-forming], EC 4.2.1.20
   H2O + D-glyceraldehyde 3-phosphate + L-tryptophan zwitterion <=> L-serine + (1S,2R)-1-C-(indol-3-yl)glycerol 3-phosphate(2-)  (intracellular)
   Genes: BN45_40080 or BN45_40081

2. (1S,2R)-1-C-(indol-3-yl)glycerol 3-phosphate D-glyceraldehyde-3-phosphate-lyase, EC 4.1.2.8, 4.2.1.20
   indole + D-glyceraldehyde 3-phosphate <=> (1S,2R)-1-C-(indol-3-yl)glycerol 3-phosphate(2-)  (intracellular)
   Genes: BN45_40081

3. 1-(2-Carboxyphenylamino)-1-deoxy-D-ribulose-5-phosphate carboxy-lyase(cyclizing), EC 4.1.1.48
   H(+) + 1-(2-carboxylatophenylamino)-1-deoxy-D-ribulose 5-phosphate(3-) <=> CO(2) + H2O + (1S,2R)-1-C-(indol-3-yl)glycerol 3-phosphate(2-)  (intracellular)
   Genes: BN45_40079

4. prephenate hydro-lyase (decarboxylating; phenylpyruvate-forming), EC 1.3.1.12, 4.2.1.51, 4.2.1.91
   H(+) + prephenate <=> CO(2) + H2O + keto-phenylpyruvate  (intracellular)
   Genes: BN45_110200

5. L-arogenate hydro-lyase (decarboxylating; L-phenylalanine-forming), EC 4.2.1.51, 4.2.1.91
   H(+) + L-arogenate(1-) <=> CO(2) + H2O + L-phenylalanine  (intracellular)
   Genes: BN45_110200

6. Prephenate:NAD+ oxidoreductase(decarboxylating), EC 1.3.1.12, 1.3.1.43, 1.3.1.52
   prephenate + NAD(+) <=> NADH(2-) + CO(2) + 3-(4-hydroxyphenyl)pyruvate  (intracellular)
   Genes: BN45_110112

7. L-tyrosine:2-oxoglutarate aminotransferase, EC 2.6.1.1, 2.6.1.5, 2.6.1.57, 2.6.1.9
   2-oxoglutarate + L-tyrosine zwitterion <=> 3-(4-hydroxyphenyl)pyruvate + L-glutamate  (intracellular)
   Genes: BN45_110133 or BN45_40068 or BN45_50561

8. Prephenate:NADP+ oxidoreductase(decarboxylating), EC 1.3.1.13, 1.3.1.43
   CO(2) + 3-(4-hydroxyphenyl)pyruvate + NADPH <=> NADP(+) + prephenate  (intracellular)
   Genes: BN45_110112

9. Shikimate:NADP+ 3-oxidoreductase, EC 1.1.1.25, 1.1.1.282
   H(+) + NADPH + 3-Dehydroshikimate <=> NADP(+) + shikimate  (intracellular)
   Genes: BN45_50942

10. ATP:shikimate 3-phosphotransferase, EC 2.7.1.71
   H(+) + 3-phosphoshikimate + ADP <=> ATP + shikimate  (intracellular)
   Genes: BN45_50926

11. Shikimate:pyrroloquinoline-quinone 3-oxidoreductase, EC 1.1.5.8, 1.1.99.25
   3-Dehydroshikimate + pyrroloquinoline quinol(3-) <=> pyrroloquinoline quinone + shikimate  (intracellular)
   Genes: BN45_50942

12. shikimate:NAD+ 3-oxidoreductase, EC 1.1.1.-, 1.1.1.25, 1.1.1.282
   H(+) + NADH(2-) + 3-Dehydroshikimate <=> shikimate + NAD(+)  (intracellular)
   Genes: BN45_50942

13. L-phenylalanine:NAD+ oxidoreductase (deaminating), EC 1.4.1.20, 1.4.1.9
   H2O + NAD(+) + L-phenylalanine <=> H(+) + NADH(2-) + NH4(+) + keto-phenylpyruvate  (intracellular)
   Genes: BN45_110133 or BN45_40068 or BN45_50561

14. chorismate pyruvate-lyase (amino-accepting; anthranilate-forming), EC 4.1.3.27
   H(+) + anthranilate + H2O + pyruvate <=> NH4(+) + chorismate(2-)  (intracellular)
   Genes: BN45_40077

15. 5-O-(1-Carboxyvinyl)-3-phosphoshikimate phosphate-lyase (chorismate-forming), EC 4.2.3.5
   chorismate(2-) + phosphate <=> 5-O-(1-carboxylatovinyl)-3-phosphonatoshikimate  (intracellular)
   Genes: BN45_50927

16. Phosphoenolpyruvate:3-phosphoshikimate 5-O-(1-carboxyvinyl)-transferase, EC 2.5.1.19
   3-phosphoshikimate + phosphoenolpyruvate <=> 5-O-(1-carboxylatovinyl)-3-phosphonatoshikimate + phosphate  (intracellular)
   Genes: BN45_60257

17. Chorismate pyruvate-lyase (amino-accepting), EC 4.1.3.27
   H(+) + anthranilate + pyruvate + L-glutamate <=> chorismate(2-) + L-glutamine zwitterion  (intracellular)
   Genes: BN45_40077

18. Chorismate pyruvatemutase, EC 5.4.99.5
   chorismate(2-) <=> prephenate  (intracellular)
   Genes: BN45_20255 or BN45_50152

19. L-Phenylalanine:oxygen oxidoreductase (deaminating), EC 1.4.3.2
   H2O + dioxygen + L-phenylalanine <=> NH4(+) + keto-phenylpyruvate + hydrogen peroxide  (intracellular)
   Genes: BN45_110133 or BN45_40068 or BN45_50561

20. L-Tyrosine:oxygen oxidoreductase (deaminating), EC 1.4.3.2
   H(+) + H2O + dioxygen + L-tyrosine zwitterion <=> H(+) + NH4(+) + 3-(4-hydroxyphenyl)pyruvate + hydrogen peroxide  (intracellular)
   Genes: BN45_110133 or BN45_40068 or BN45_50561

21. L-tyrosine:pyruvate aminotransferase, EC 2.6.1.58
   pyruvate + L-tyrosine zwitterion <=> 3-(4-hydroxyphenyl)pyruvate + L-alanine zwitterion  (intracellular)
   Genes: BN45_110133 or BN45_40068 or BN45_50561

22. L-phenylalanine:pyruvate aminotransferase, EC 2.6.1.58
   pyruvate + L-phenylalanine <=> keto-phenylpyruvate + L-alanine zwitterion  (intracellular)
   Genes: BN45_110133 or BN45_40068 or BN45_50561

23. L-Phenylalanine:2-oxoglutarate aminotransferase, EC 2.6.1.1, 2.6.1.24, 2.6.1.42, 2.6.1.5, 2.6.1.57, 2.6.1.58, 2.6.1.60, 2.6.1.7, 2.6.1.9
   2-oxoglutarate + L-phenylalanine <=> keto-phenylpyruvate + L-glutamate  (intracellular)
   Genes: BN45_110133 or BN45_40068 or BN45_50561

24. L-serine hydro-lyase (adding indole; L-tryptophan-forming), EC 4.2.1.122, 4.2.1.20
   H2O + L-tryptophan zwitterion <=> indole + L-serine  (intracellular)
   Genes: BN45_40080 or BN45_40081

25. Phosphoenolpyruvate:D-erythrose-4-phosphate C-(1-carboxyvinyl)transferase (phosphate hydrolysing, 2-carboxy-2-oxoethyl-forming), EC 2.5.1.54, 4.1.2.15
   H2O + D-erythrose 4-phosphate(2-) + phosphoenolpyruvate <=> 7-phospho-2-dehydro-3-deoxy-D-arabino-heptonate + phosphate  (intracellular)
   Genes: BN45_50503

26. 2-Dehydro-3-deoxy-D-arabino-heptonate 7-phosphate phosphate-lyase (cyclyzing), EC 4.2.3.4, 4.6.1.3
   (-)-3-dehydroquinate + phosphate <=> 7-phospho-2-dehydro-3-deoxy-D-arabino-heptonate  (intracellular)
   Genes: BN45_50925

27. N-(5-Phospho-D-ribosyl)anthranilate:pyrophosphate phosphoribosyl-transferase, EC 2.4.2.18
   anthranilate + 5-phosphoribosyl diphosphate <=> diphosphate(3-) + N-(5-phosphonato-beta-D-ribosyl)anthranilate  (intracellular)
   Genes: BN45_50518

28. N-(5-Phospho-beta-D-ribosyl)anthranilate ketol-isomerase, EC 5.3.1.24
   N-(5-phosphonato-beta-D-ribosyl)anthranilate <=> 1-(2-carboxylatophenylamino)-1-deoxy-D-ribulose 5-phosphate(3-)  (intracellular)
   Genes: BN45_40071

29. 3-Dehydroquinate hydro-lyase, EC 4.2.1.10
   H2O + 3-Dehydroshikimate <=> (-)-3-dehydroquinate  (intracellular)
   Genes: BN45_50924

Genes: BN45_40080, BN45_40081, BN45_110133, BN45_40068, BN45_50561, BN45_50503, BN45_50927, BN45_40079, BN45_40071, BN45_50518, BN45_40077, BN45_20255, BN45_50152, BN45_110200, BN45_110112, BN45_60257, BN45_50926, BN45_50942, BN45_50924, BN45_50925